Glyoxylate and dicarboxylate metabolism in Clostridium butyricum
Subsystem of KBase model GCF_001456065.2, a genome-scale metabolic model of Clostridium butyricum. It holds 11 reactions and 10 genes.
The model file names no subsystems; reactions are grouped by the subsystem or pathway that their identifiers have in BiGG, VMH, KEGG or MetaCyc, so a group may be only a fragment of its pathway.

1. (3R)-3-Hydroxybutanoyl-CoA hydro-lyase, EC 4.2.1.55
   (R)-3-Hydroxybutanoyl-CoA ⇌ H2O + Crotonyl-CoA  (cytosol)
   Genes: ATN24_RS03150

2. (R)-Glycerate:NAD+ oxidoreductase, EC 1.1.1.60
   NAD + Glycerate ⇌ NADH + H+ + Tartronate semialdehyde  (cytosol)
   Genes: ATN24_RS13745

3. (R)-Glycerate:NADP+ oxidoreductase, EC 1.1.1.60
   NADP + Glycerate ⇌ NADPH + H+ + Tartronate semialdehyde  (cytosol)
   Genes: ATN24_RS13745

4. (R,R)-tartrate hydro-lyase (oxaloacetate-forming), EC 4.2.1.32
   Tartrate → H2O + Oxaloacetate  (cytosol)
   Genes: ATN24_RS02620 or ATN24_RS02615

5. 4-hydroxy-2-oxoglutarate glyoxylate-lyase (pyruvate-forming), EC 4.1.3.16, 4.1.3.42
   4-Hydroxy-2-oxoglutarate ⇌ Pyruvate + Glyoxalate  (cytosol)
   Genes: ATN24_RS13290 and ATN24_RS11470

6. aldehyde dehydrogenase (glyoxylate, NAD)
   H2O + NAD + Glyoxalate ⇌ NADH + 2 H+ + Oxalate  (cytosol)
   Genes: ATN24_RS12345

7. isocitrate glyoxylate-lyase (succinate-forming), EC 4.1.3.1
   Succinate + Glyoxalate → Isocitrate  (cytosol)

8. Formate:NAD+ oxidoreductase, EC 1.17.1.9, 1.2.1.2
   NAD + Formate → NADH + CO2  (cytosol)
   Genes: ATN24_RS17865

9. 2-Phosphoglycolate phosphohydrolase, EC 3.1.3.18
   H2O + 2-Phosphoglycolate → Phosphate + Glycolate  (cytosol)
   Genes: ATN24_RS07960

10. Glycolate:oxygen 2-oxidoreductase, EC 1.1.3.15
   O2 + Glycolate → H2O2 + Glyoxalate  (cytosol)
   Genes: ATN24_RS11095

11. glycolaldehyde:NAD+ oxidoreductase, EC 1.2.1.21
   H2O + NAD + Glycolaldehyde → NADH + 2 H+ + Glycolate  (cytosol)

Genes: ATN24_RS03150, ATN24_RS13745, ATN24_RS02620, ATN24_RS02615, ATN24_RS12345, ATN24_RS11095, ATN24_RS13290, ATN24_RS11470, ATN24_RS17865, ATN24_RS07960